AGORA2 Streptococcus agalactiae MRI Z1 204: Pentose and glucuronate interconversions
Organism: Streptococcus agalactiae MRI Z1 204
17 reactions and 22 genes.

reaction | equation | compartment | EC | gene rule | PMID
D-Arabinonate hydro-lyase | D-Arabinonate <-> 2-Dehydro-3-deoxy-D-xylonate + H2O | cytosol | - | WP_001270883.1 | -
L-arabinitol:NADP oxidoreductase | L-arabinitol + NADP+ <-> L-arabinose + H+ + NADPH | cytosol | 1.1.1.21 | SAG0117_RS0108960 | -
L-arabinose isomerase | L-arabinose <-> L-Ribulose | cytosol | 5.3.1.4 | SAG0117_RS0109930 or WP_001294263.1 or SAG0117_RS0109760 | -
2-deoxy-D-gluconate 3-dehydrogenase | 2-Deoxy-D-gluconate + NAD+ <-> 3-Dehydro-2-deoxy-D-gluconate + H+ + NADH | cytosol | - | SAG0117_RS0102340 | -
D-Gluconate:NAD+ 5-oxidoreductase | D-gluconate + NAD+ <-> 5-Dehydro-D-gluconate + H+ + NADH | cytosol | - | WP_000139169.1 | -
ATP:D-galacturonate 1-phosphotransferase | ATP + D-Galacturonate <-> ADP + D-Galacturonate 1-phosphate | cytosol | - | udk | -
glucuronate isomerase (D-glucuronate) | D-glucuronate <-> D-Fructuronate | cytosol | 5.3.1.12 | SAG0117_RS0105320 or WP_000143787.1 | -
Mannonate oxidoreductase | D-Mannonate + NAD+ <-> D-Fructuronate + H+ + NADH | cytosol | 1.1.1.57 | SAG0117_RS0105310 | -
glucuronate isomerase (D-galacturonate) | D-Galacturonate <-> D-Tagaturonate | cytosol | 5.3.1.12 | SAG0117_RS0105320 or WP_000143787.1 | -
D-mannonate hydrolyase | D-Mannonate -> 2-Dehydro-3-deoxy-D-gluconate + H2O | cytosol | 4.2.1.8 | SAG0117_RS0105315 or WP_000426044.1 | -
2-dehydro-3-deoxygluconokinase | 2-Dehydro-3-deoxy-D-gluconate + ATP -> 2-Dehydro-3-deoxy-D-gluconate 6-phosphate + ADP + H+ | cytosol | 2.7.1.178, 2.7.1.45 | (SAG0117_RS0105340 or SAG0117_RS0102330) or SAG0117_RS0104640 | -
2-deoxy-D-gluconate 3-dehydrogenase | 2-Dehydro-3-deoxy-D-gluconate + NAD+ <-> 2,5-Diketo-3-deoxy-D-gluconate + H+ + NADH | cytosol | - | SAG0117_RS0102340 | -
L-ribulose-5-phosphate 3-epimerase | L-Ribulose 5-phosphate <-> L-Xylulose 5-phosphate | cytosol | 5.1.3.22, 5.-.-.- | 1154841.3.247_38.peg | -
L-ribulose-phosphate 4-epimerase | L-Ribulose 5-phosphate <-> D-xylulose 5-phosphate(2-) | cytosol | 5.1.3.4 | SAG0117_RS0101090 or WP_001129982.1 | -
Rhamnulose-1-phosphate aldolase (xylulose-1-phosphate) | L-Xylulose 1-phosphate -> Dihydroxyacetone phosphate + glycolaldehyde | cytosol | 4.1.2.19 | SAG0117_RS0101145 | -
UDP-glucose 4,6-hydro-lyase (UDP-4-dehydro-6-deoxy-D-glucose-forming) | UDPglucose <-> H2O + UDP-4-dehydro-6-deoxy-D-glucose | cytosol | - | WP_000426044.1 or SAG0117_RS0105315 | -
xylose isomerase | aldehydo-D-xylose <-> D-xylulose | cytosol | 5.3.1.5 | QOR44_RS02235 or SAG0117_RS0100290 | -